Path2Models BMID000000142050: genome-scale metabolic model of Corynebacterium diphtheriae (strain 241)
Generated automatically from KEGG and MetaCyc with the SuBliMinaL Toolbox for the Path2Models project (PMID 24180668). The file also holds 1344 placeholder transport steps without genes, one for each metabolite, which are not listed.

The model has 1352 reactions, 2630 metabolites and 1014 genes. Metabolites by compartment: intracellular 1299, extracellular 1298, biomass 33.
The model assigns no subsystems; reactions are grouped by the KEGG pathway of their KEGG reaction, so a group may be only a fragment of its pathway. Arrows are two-way because the pipeline did not curate directions.

Subsystems (reactions, genes):
- Reactions with no subsystem: 482, 306
- Purine metabolism: 79, 88
- Porphyrin and chlorophyll metabolism: 55, 56
- Pyrimidine metabolism: 54, 64
- Fatty acid biosynthesis: 44, 8
- Glycolysis / Gluconeogenesis: 39, 58
- Pyruvate metabolism: 38, 46
- Phenylalanine, tyrosine and tryptophan biosynthesis: 29, 42
- Amino sugar and nucleotide sugar metabolism: 28, 42
- Alanine, aspartate and glutamate metabolism: 27, 40
- Cysteine and methionine metabolism: 27, 32
- Glycine, serine and threonine metabolism: 26, 48
- Carbon fixation pathways in prokaryotes: 26, 46
- One carbon pool by folate: 26, 25
- Arginine and proline metabolism: 26, 31
- Methane metabolism: 25, 43
- Valine, leucine and isoleucine biosynthesis: 24, 20
- Aminoacyl-tRNA biosynthesis: 24, 46
- Citrate cycle (TCA cycle): 23, 29
- Folate biosynthesis: 23, 21
- Pentose phosphate pathway: 22, 34
- Nicotinate and nicotinamide metabolism: 21, 20
- Starch and sucrose metabolism: 20, 25
- Glyoxylate and dicarboxylate metabolism: 20, 25
- Carbon fixation in photosynthetic organisms: 19, 27
- Pantothenate and CoA biosynthesis: 19, 29
- Valine, leucine and isoleucine degradation: 18, 15
- Nitrogen metabolism: 18, 20
- Terpenoid backbone biosynthesis: 17, 22
- Galactose metabolism: 16, 17
- Lysine biosynthesis: 16, 27
- Vitamin B6 metabolism: 16, 9
- Peptidoglycan biosynthesis: 15, 21
- Ubiquinone and other terpenoid-quinone biosynthesis: 14, 15
- Fructose and mannose metabolism: 12, 19
- Glycerophospholipid metabolism: 12, 14
- Riboflavin metabolism: 12, 11
- Butanoate metabolism: 11, 22
- Fatty acid degradation: 10, 10
- Propanoate metabolism: 10, 15
- Histidine metabolism: 10, 22
- Glycerolipid metabolism: 9, 9
- Thiamine metabolism: 9, 12
- Glutathione metabolism: 8, 12
- Phenylalanine metabolism: 8, 8
- Streptomycin biosynthesis: 8, 12
- Biotin metabolism: 8, 11
- Biosynthesis of unsaturated fatty acids: 7, 5
- Fatty acid elongation: 7, 5
- Tyrosine metabolism: 7, 9
- Selenocompound metabolism: 7, 7
- Biosynthesis of ansamycins: 7, 3
- D-Glutamine and D-glutamate metabolism: 6, 13
- Steroid degradation: 6, 0
- Inositol phosphate metabolism: 5, 6
- Sulfur metabolism: 5, 8
- C5-Branched dibasic acid metabolism: 5, 9
- Carotenoid biosynthesis: 5, 2
- Pentose and glucuronate interconversions: 4, 7
- Taurine and hypotaurine metabolism: 4, 6
- Polyketide sugar unit biosynthesis: 4, 6
- Lipoic acid metabolism: 4, 2
- Tryptophan metabolism: 3, 2
- Cyanoamino acid metabolism: 3, 6
- Glucosinolate biosynthesis: 3, 3
- Butirosin and neomycin biosynthesis: 3, 3
- Retinol metabolism: 3, 2
- Styrene degradation: 3, 1
- Xylene degradation: 3, 1
- alpha-Linolenic acid metabolism: 3, 2
- Ascorbate and aldarate metabolism: 2, 3
- Lysine degradation: 2, 2
- Benzoate degradation: 2, 2
- Aminobenzoate degradation: 2, 2
- Novobiocin biosynthesis: 2, 5
- Isoquinoline alkaloid biosynthesis: 2, 3
- Tropane, piperidine and pyridine alkaloid biosynthesis: 2, 3
- beta-Alanine metabolism: 2, 5
- Phosphonate and phosphinate metabolism: 2, 2
- D-Alanine metabolism: 2, 4
- Arachidonic acid metabolism: 2, 1
- Chloroalkane and chloroalkene degradation: 2, 1
- Naphthalene degradation: 2, 1
- Limonene and pinene degradation: 2, 1
- Biosynthesis of siderophore group nonribosomal peptides: 1, 2
- Caprolactam degradation: 1, 1
- Benzoxazinoid biosynthesis: 1, 2
- Biosynthesis of vancomycin group antibiotics: 1, 2
- Tetracycline biosynthesis: 1, 2
- Aflatoxin biosynthesis: 1, 2
- Biosynthesis of type II polyketide products: 1, 1
- Linoleic acid metabolism: 1, 1
- Zeatin biosynthesis: 1, 1
- Lipopolysaccharide biosynthesis: 1, 2
- N-Glycan biosynthesis: 1, 1
- Geraniol degradation: 1, 1
- Nitrotoluene degradation: 1, 2
- Dioxin degradation: 1, 1

Biomass reaction BIOMASS_REACTION: glycine + L-tyrosine zwitterion + L-aspartate(1-) + L-lysinium(1+) + L-threonine zwitterion + L-isoleucine zwitterion + L-leucine zwitterion + L-valine zwitterion + L-argininium(1+) + L-asparagine zwitterion + glutamate(1-) + L-glutamine zwitterion + L-proline + L-histidine zwitterion + L-alanine zwitterion + L-serine + L-cysteine zwitterion + L-methionine zwitterion + L-phenylalanine + L-tryptophan zwitterion + AMP + GMP(3-) + CMP + UMP(2-) + dAMP + dGMP(2-) + dCMP(2-) + dTMP + glycogen + ATP => ADP + phosphate + biomass